One subsystem of PS_DRAM_gapfilled_D-Glucose (NJPBioInfoProjects/bf768_final_project_psimiae_database), a genome-scale metabolic model of an organism or community that the file does not name: 5 reactions and 5 genes.
The model file names no subsystems; reactions are grouped by the subsystem or pathway that their identifiers have in BiGG, VMH, KEGG or MetaCyc, so a group may be only a fragment of its pathway.

reaction | equation | compartment | EC | gene rule | PMID
ATP:D-glucose 6-phosphotransferase | ATP + D-Glucose <=> ADP + H+ + D-glucose-6-phosphate | cytosol | 2.7.1.2, 2.7.1.1 | GCF_000698265.1_ASM69826v1_genomic.fna_assembly_NZ_CP007637.1_4481_CDS | -
dTTP:alpha-D-glucose-1-phosphate thymidylyltransferase | Glucose-1-phosphate + TTP => PPi + dTDPglucose | cytosol | 2.7.7.24 | GCF_000698265.1_ASM69826v1_genomic.fna_assembly_NZ_CP007637.1_261_CDS | -
dTDPglucose 4,6-hydro-lyase | dTDPglucose => H2O + dTDP-4-oxo-6-deoxy-D-glucose | cytosol | 4.2.1.46 | GCF_000698265.1_ASM69826v1_genomic.fna_assembly_NZ_CP007637.1_262_CDS | -
dTDP-4-dehydro-6-deoxy-D-glucose 3,5-epimerase | dTDP-4-oxo-6-deoxy-D-glucose <=> dTDP-4-oxo-L-rhamnose | cytosol | 5.1.3.13 | GCF_000698265.1_ASM69826v1_genomic.fna_assembly_NZ_CP007637.1_260_CDS | -
dTDP-6-deoxy-L-mannose:NADP+ 4-oxidoreductase | NADP + dTDP-rhamnose <=> NADPH + H+ + dTDP-4-oxo-L-rhamnose | cytosol | 1.1.1.133 | GCF_000698265.1_ASM69826v1_genomic.fna_assembly_NZ_CP007637.1_259_CDS | -

Subsystem: Streptomycin biosynthesis